Organism: Bos taurus
Category: Metabolic
Propagated by homology from PW027447

Summary
A triglyceride (TG, triacylglycerol, TAG, or triacylglyceride) is an ester derived from glycerol and three fatty acids. Triglycerides are the main constituents of body fat in humans and other animals, as well as vegetable fat. They are also present in the blood to enable the bidirectional transference of adipose fat and blood glucose from the liver, and are a major component of human skin oils (Wikipedia). De novo biosynthesis of triglycerides is also known as the phosphatidic acid pathway, and it is mainly associated with the liver and adipose tissue. All membrane-localized enzymes are coloured dark green in the image. First, dihydroxyacetone phosphate (or glycerone phosphate) from glycolysis is used by the cytosolic enzyme glycerol-3-phosphate dehydrogenase [NAD(+)] to synthesize sn-glycerol 3-phosphate. Second, the mitochondrial outer membrane enzyme glycerol-3-phosphate acyltransferase esterifies an acyl-group to the sn-1 position of sn-glycerol 3-phosphate to form 1-acyl-sn-glycerol 3-phosphate (lysophosphatidic acid or LPA). The next three steps are localized to the endoplasmic reticulum membrane. The enzyme 1-acyl-sn-glycerol-3-phosphate acyltransferase converts LPA into phosphatidic acid (1,2-diacyl-sn-glycerol 3-phosphate) by esterifying an acyl-group to the sn-2 position of the glycerol backbone. Next, magnesium-dependent phosphatidate phosphatase catalyzes the conversion of phosphatidic acid into diacylglycerol. Last, the enzyme diacylglycerol O-acyltransferase synthesizes triacylglycerol from diacylglycerol and a fatty acyl-CoA.

Reactions and transport
1. NADH + Dihydroxyacetone phosphate + Hydrogen Ion => NAD + Glycerol 3-phosphate; enzyme: Glycerol-3-phosphate dehydrogenase [NAD(+)], cytoplasmic (GPD1)
2. Docosanoyl-CoA + Glycerol 3-phosphate => Coenzyme A + LPA(22:0/0:0); enzyme: Dihydroxyacetone phosphate acyltransferase (GNPAT)
3. Transport: LPA(22:0/0:0) [Mitochondrial Outer Membrane] => LPA(22:0/0:0) [Endoplasmic Reticulum Membrane]
4. Docosanoyl-CoA + LPA(22:0/0:0) => Coenzyme A + PA(22:0/22:0); enzyme: 1-acyl-sn-glycerol-3-phosphate acyltransferase alpha (AGPAT1)
5. PA(22:0/22:0) + Water => DG(22:0/22:0/0:0) + Phosphate; enzyme: Lipin 1 (LPIN1)
6. Lauroyl-CoA + DG(22:0/22:0/0:0) => Coenzyme A + TG(22:0/22:0/12:0); enzyme: Diacylglycerol O-acyltransferase 1 (DGAT1)

Linked pathways
Glycolysis via Dihydroxyacetone phosphate

Proteins
Glycerol-3-phosphate dehydrogenase [NAD(+)], cytoplasmic (GPD1, Q5EA88); Dihydroxyacetone phosphate acyltransferase (GNPAT, A4IF87); Lipin 1 (LPIN1, E1BPE8); Diacylglycerol O-acyltransferase 1 (DGAT1, Q8MK44); 1-acyl-sn-glycerol-3-phosphate acyltransferase alpha (AGPAT1, Q95JH2)

Metabolites
Coenzyme A; DG(22:0/22:0/0:0); Dihydroxyacetone phosphate; Docosanoyl-CoA; Glycerol 3-phosphate; Hydrogen Ion; LPA(22:0/0:0); Lauroyl-CoA; NAD; NADH; PA(22:0/22:0); Phosphate; TG(22:0/22:0/12:0); Water

References
PMID 8944226

Pathway: De Novo Triacylglycerol Biosynthesis TG(22:0/22:0/12:0) (SMP0108435, PW109477)